Tyrosine metabolism in Blautia wexlerae DSM 19850
Subsystem of AGORA 1.03 Blautia wexlerae DSM 19850, a genome-scale metabolic model of Blautia wexlerae DSM 19850. It holds 4 reactions and 10 genes.

1. 3, 4-Dihydroxyphenylethyleneglycol:NAD+ Oxidoreductase (34DHOXPEGOX), EC 1.1.1.1
   3,4-Dihydroxymandelaldehyde + H+ + NADH <=> 3,4-Dihydroxyphenylethyleneglycol + NAD+  (cytosol)
   Genes: g.207068.CDS.2324 or g.207068.CDS.916 or g.207068.CDS.3033 or g.207068.CDS.2388 or g.207068.CDS.1559

2. prephenate dehydrogenase (PPND), EC 1.3.1.12
   NAD+ + Prephenate => 3-(4-hydroxyphenyl)pyruvate + CO2 + NADH  (cytosol)
   Genes: g.207068.CDS.443

3. Tyrosine Transaminase (TYRTA), EC 2.6.1.1, 2.6.1.5, 2.6.1.57
   2-Oxoglutarate + L-tyrosine <=> 3-(4-hydroxyphenyl)pyruvate + L-glutamate(1-)  (cytosol)
   Genes: (g.207068.CDS.2625 or g.207068.CDS.4366 or g.207068.CDS.1838) or g.207068.CDS.2625 or (g.207068.CDS.2754 and unknown gene)

4. PrephenateNADP+ oxidoreductase(decarboxylating) (PPND2), EC 1.3.1.13
   NADP+ + Prephenate => 3-(4-hydroxyphenyl)pyruvate + CO2 + NADPH  (cytosol)
   Genes: g.207068.CDS.443

Genes: g.207068.CDS.2324, g.207068.CDS.916, g.207068.CDS.3033, g.207068.CDS.2388, g.207068.CDS.1559, g.207068.CDS.443, g.207068.CDS.2625, g.207068.CDS.4366, g.207068.CDS.1838, g.207068.CDS.2754